# Cysteine and methionine metabolism - Listeria monocytogenes L99 (serotype 4a)
KEGG pathway lml00270
Organism: Listeria monocytogenes L99 (serotype 4a) (Prokaryotes > Bacteria > Bacilli > Listeria)
The steps and any description are KEGG's general ones. This genome's genes are matched to them by orthology.
Class: Metabolism > Amino acid metabolism

Cysteine and methionine are sulfur-containing amino acids. Cysteine is synthesized from serine through different pathways in different organism groups. In bacteria and plants, cysteine is converted from serine (via acetylserine) by transfer of hydrogen sulfide. In animals, methionine-derived homocysteine is used as sulfur source and its condensation product with serine (cystathionine) is converted to cysteine. Cysteine is metabolized to pyruvate in multiple routes. Methionine is an essential amino acid, which animals cannot synthesize. In bacteria and plants, methionine is synthesized from aspartate. S-Adenosylmethionine (SAM), synthesized from methionine and ATP, is a methyl group donor in many important transfer reactions including DNA methylation for regulation of gene expression. SAM may also be used to regenerate methionine in the methionine salvage pathway.

Methionine biosynthesis, aspartate => homoserine => methionine (module M00017, complete in this genome)
1. L-Aspartate => 4-Phospho-L-aspartate. ATP + L-Aspartate <=> ADP + 4-Phospho-L-aspartate (R00480, EC 2.7.2.4). Catalysed by aspartate kinase: lmo4a_1215, dapG (lmo4a_1494), lmo4a_2377.
2. 4-Phospho-L-aspartate => L-Aspartate 4-semialdehyde. L-Aspartate 4-semialdehyde + Orthophosphate + NADP+ <=> 4-Phospho-L-aspartate + NADPH + H+ (R02291, EC 1.2.1.11). Catalysed by aspartate-semialdehyde dehydrogenase: asd (lmo4a_1495).
3. L-Aspartate 4-semialdehyde <=> L-Homoserine. L-Homoserine + NAD+ <=> L-Aspartate 4-semialdehyde + NADH + H+ (R01773, EC 1.1.1.3). Catalysed by homoserine dehydrogenase: hom (lmo4a_2549). Alternatively: L-Homoserine + NADP+ <=> L-Aspartate 4-semialdehyde + NADPH + H+ (R01775, EC 1.1.1.3). Catalysed by homoserine dehydrogenase: hom.
4. L-Homoserine <=> O-Succinyl-L-homoserine. Succinyl-CoA + L-Homoserine <=> CoA + O-Succinyl-L-homoserine (R01777, EC 2.3.1.46). Catalysed by homoserine O-acetyltransferase/O-succinyltransferase: metX (lmo4a_0610).
5. O-Succinyl-L-homoserine => L-Cystathionine. O-Succinyl-L-homoserine + L-Cysteine <=> L-Cystathionine + Succinate (R03260, EC 2.5.1.48). Catalysed by cystathionine gamma-synthase: metC-2 (lmo4a_1737).
6. From the product of step 3: L-Homoserine => O-Phospho-L-homoserine. ATP + L-Homoserine <=> ADP + O-Phospho-L-homoserine (R01771, EC 2.7.1.39). Catalysed by homoserine kinase: thrB (lmo4a_2547).
7. O-Phospho-L-homoserine => L-Cystathionine. Reaction R13363. No gene is listed for this step.
8. L-Cystathionine => L-Homocysteine. L-Cystathionine + H2O <=> L-Homocysteine + Ammonia + Pyruvate (R01286, EC 4.4.1.13). Catalysed by cysteine-S-conjugate beta-lyase: metC-1 (lmo4a_1736); cysteine-S-conjugate beta-lyase: lmo4a_2373.
9. L-Homocysteine => L-Methionine. 5-Methyltetrahydrofolate + L-Homocysteine <=> Tetrahydrofolate + L-Methionine (R00946, EC 2.1.1.13). Catalysed by methionine synthase / methylenetetrahydrofolate reductase (NADH): lmo4a_1735. Alternatively: 5-Methyltetrahydropteroyltri-L-glutamate + L-Homocysteine <=> Tetrahydropteroyltri-L-glutamate + L-Methionine (R04405, EC 2.1.1.14). Catalysed by 5-methyltetrahydropteroyltriglutamate--homocysteine methyltransferase: metE (lmo4a_1738).

Cysteine biosynthesis, serine => cysteine (module M00021, complete in this genome)
1. L-Serine <=> O-Acetyl-L-serine. L-Serine + Acetyl-CoA <=> O-Acetyl-L-serine + CoA (R00586, EC 2.3.1.30). Catalysed by serine O-acetyltransferase: cysE (lmo4a_0254).
2. O-Acetyl-L-serine + Hydrogen sulfide => L-Cysteine. O-Acetyl-L-serine + Hydrogen sulfide <=> L-Cysteine + Acetate (R00897, EC 2.5.1.47). Catalysed by cysteine synthase: cysK (lmo4a_0239).

Cysteine biosynthesis, methionine => cysteine (module M00609, partly present)
1. L-Methionine => S-Adenosyl-L-methionine. Orthophosphate + Diphosphate + S-Adenosyl-L-methionine <=> ATP + L-Methionine + H2O (R00177, EC 2.5.1.6). Catalysed by S-adenosylmethionine synthetase: metK (lmo4a_1722).
2. S-Adenosyl-L-methionine => S-Adenosyl-L-homocysteine. Reaction R10404. No gene is listed for this step.
3. S-Adenosyl-L-homocysteine => S-Ribosyl-L-homocysteine. S-Adenosyl-L-homocysteine + H2O <=> S-Ribosyl-L-homocysteine + Adenine (R00194, EC 3.2.2.9). Catalysed by adenosylhomocysteine nucleosidase: lmo4a_1550.
4. S-Ribosyl-L-homocysteine => L-Homocysteine. S-Ribosyl-L-homocysteine <=> (S)-4,5-Dihydroxypentane-2,3-dione + L-Homocysteine (R01291, EC 4.4.1.21). Catalysed by S-ribosylhomocysteine lyase: luxS (lmo4a_1342).
5. L-Homocysteine => L-Cystathionine. Reaction R10305. No gene is listed for this step.
6. L-Cystathionine <=> L-Cysteine. Reaction R01001. No gene is listed for this step.

Further reactions
- 5'-Methylthioadenosine => 5-Methylthio-D-ribose. 5'-Methylthioadenosine + H2O <=> Adenine + 5-Methylthio-D-ribose (R01401, EC 3.2.2.9). Catalysed by adenosylhomocysteine nucleosidase: lmo4a_1550.
- 4-Methylthio-2-oxobutanoic acid <=> L-Methionine. L-Glutamine + 4-Methylthio-2-oxobutanoic acid <=> 2-Oxoglutaramate + L-Methionine (R12507, EC 2.6.1.117). Catalysed by L-glutamine---4-(methylsulfanyl)-2-oxobutanoate aminotransferase: lmo4a_0311.
- S-Adenosyl-L-methionine => S-Adenosyl-L-homocysteine. S-Adenosyl-L-methionine + DNA cytosine <=> S-Adenosyl-L-homocysteine + 5-Methylcytosine in DNA (R04858, EC 2.1.1.37). Catalysed by DNA (cytosine-5)-methyltransferase 1: lmo4a_0333, lmo4a_1229, lmo4a_2641.
- Methanethiol => L-Methionine. O-Acetyl-L-homoserine + Methanethiol <=> L-Methionine + Acetate (R00651, EC 2.5.1.49). Catalysed by O-acetylhomoserine (thiol)-lyase: cysD (lmo4a_0611).
- L-Homoserine => O-Acetyl-L-homoserine. Acetyl-CoA + L-Homoserine <=> CoA + O-Acetyl-L-homoserine (R01776, EC 2.3.1.31). Catalysed by homoserine O-acetyltransferase/O-succinyltransferase: metX.
- O-Acetyl-L-homoserine => L-Homocysteine. O-Acetyl-L-homoserine + Hydrogen sulfide <=> L-Homocysteine + Acetate (R01287, EC 2.5.1.49). Catalysed by O-acetylhomoserine (thiol)-lyase: cysD.
- O-Acetyl-L-homoserine => L-Homocysteine. O-Acetyl-L-homoserine + Thiosulfate + Thioredoxin + H+ <=> L-Homocysteine + Sulfite + Thioredoxin disulfide + Acetate (R02026). Catalysed by cystathionine gamma-synthase: metC-2; O-acetylhomoserine (thiol)-lyase: cysD.
- O-Acetyl-L-homoserine => L-Cystathionine. O-Acetyl-L-homoserine + L-Cysteine <=> L-Cystathionine + Acetate (R03217, EC 2.5.1.48). Catalysed by cystathionine gamma-synthase: metC-2.
- O-Succinyl-L-homoserine => 2-Oxobutanoate. O-Succinyl-L-homoserine + H2O <=> 2-Oxobutanoate + Succinate + Ammonia (R00999, EC 2.5.1.48). Catalysed by cystathionine gamma-synthase: metC-2.
- 2-Oxobutanoate <=> (S)-2-Aminobutanoate. (S)-2-Aminobutanoate + 2-Oxoglutarate <=> 2-Oxobutanoate + L-Glutamate (R10991, EC 2.6.1.42). Catalysed by branched-chain amino acid aminotransferase: ilvE (lmo4a_0994).
- O-Succinyl-L-homoserine => L-Homocysteine. O-Succinyl-L-homoserine + Hydrogen sulfide <=> L-Homocysteine + Succinate (R01288, EC 2.5.1.48). Catalysed by cystathionine gamma-synthase: metC-2.
- L-Cysteine <=> Pyruvate. L-Cysteine + H2O <=> Hydrogen sulfide + Pyruvate + Ammonia (R00782, EC 4.4.1.13). Catalysed by cysteine-S-conjugate beta-lyase: metC-1; cysteine-S-conjugate beta-lyase: lmo4a_2373.
- 3-Sulfino-L-alanine => 3-Sulfinylpyruvate. 3-Sulfino-L-alanine + 2-Oxoglutarate <=> 3-Sulfinylpyruvate + L-Glutamate (R02619, EC 2.6.1.1). Catalysed by aspartate aminotransferase: aspB-1 (lmo4a_1954).
- Mercaptopyruvate => 3-Mercaptolactate. 3-Mercaptolactate + NAD+ <=> Mercaptopyruvate + NADH + H+ (R03104, EC 1.1.1.27). Catalysed by L-lactate dehydrogenase: ldh-1 (lmo4a_0226), ldh-2 (lmo4a_1590), lmo4a_1724.
- L-Cysteine <=> Mercaptopyruvate. L-Cysteine + 2-Oxoglutarate <=> Mercaptopyruvate + Glutamate (R00896, EC 2.6.1.1). Catalysed by aspartate aminotransferase: aspB-1.
- L-Cysteate <=> 3-Sulfopyruvate. L-Cysteate + 2-Oxoglutarate <=> 3-Sulfopyruvate + L-Glutamate (R02433, EC 2.6.1.1). Catalysed by aspartate aminotransferase: aspB-1.
- L-Cystine => Thiocysteine. L-Cystine + H2O <=> Pyruvate + Ammonia + Thiocysteine (R02408, EC 4.4.1.13). Catalysed by cysteine-S-conjugate beta-lyase: metC-1; cysteine-S-conjugate beta-lyase: lmo4a_2373.
- L-Serine => Dehydroalanine. L-Serine <=> Dehydroalanine + H2O (R00590, EC 4.3.1.17). Catalysed by L-serine dehydratase: sdhA (lmo4a_1869), sdhB (lmo4a_1870).
- O-Phospho-L-serine <=> 3-Phosphonooxypyruvate. O-Phospho-L-serine + 2-Oxoglutarate <=> 3-Phosphonooxypyruvate + L-Glutamate (R04173, EC 2.6.1.52). Catalysed by phosphoserine aminotransferase: serC (lmo4a_2891).
- 3-Phosphonooxypyruvate <=> 3-Phospho-D-glycerate. 3-Phospho-D-glycerate + NAD+ <=> 3-Phosphonooxypyruvate + NADH + H+ (R01513, EC 1.1.1.95). Catalysed by D-3-phosphoglycerate dehydrogenase / 2-oxoglutarate reductase: lmo4a_2890.
- O-Phospho-L-serine => L-Cysteine. O-Phospho-L-serine + Hydrogen sulfide <=> L-Cysteine + Orthophosphate (R07274, EC 2.5.1.47). Catalysed by cysteine synthase: cysK.
- L-Methionine S-oxide => L-Methionine. L-Methionine + Thioredoxin disulfide + H2O <=> L-Methionine S-oxide + Thioredoxin (R02025, EC 1.8.4.14). Catalysed by L-methionine (R)-S-oxide reductase: lmo4a_1656.

Compounds on the reference map, across all species
S-Adenosyl-L-methionine; S-Adenosyl-L-homocysteine; Pyruvate; L-Alanine; L-Aspartate; Glutathione; Sulfate; L-Serine; L-Methionine; Sulfite; L-Cysteine; 2-Oxobutanoate; L-Homocysteine; 5'-Methylthioadenosine; 3-Phospho-D-glycerate; L-Homoserine; Hydrogen sulfide; Methanethiol; L-Aspartate 4-semialdehyde; L-Cystine; L-Cysteate; 3-Sulfino-L-alanine; D-Cysteine; Mercaptopyruvate; O-Acetyl-L-serine; O-Phospho-L-serine; O-Acetyl-L-homoserine; O-Phospho-L-homoserine; O-Succinyl-L-homoserine; S-Adenosylmethioninamine; 4-Methylthio-2-oxobutanoic acid; 1-Aminocyclopropane-1-carboxylate; L-Homocystine; Thiocysteine; Dehydroalanine; L-Cystathionine; (S)-2-Aminobutanoate; L-Methionine S-oxide; 4-Phospho-L-aspartate; 5-Methylthio-D-ribose; N-Formylmethionine; 3-Phosphonooxypyruvate; S-Inosyl-L-homocysteine; S-Ribosyl-L-homocysteine; S-Methyl-5-thio-D-ribose 1-phosphate; S-Methyl-5-thio-D-ribulose 1-phosphate; Nicotianamine; Aminoacyl-L-methionine; S-Glutathionyl-L-cysteine; 3-Sulfinylpyruvate; 3-Sulfopyruvate; 3-Mercaptolactate; S-Sulfo-L-cysteine; Ethylene; 3-(Methylthio)propanoate; Sulfur dioxide; 1-Deoxy-D-xylulose 5-phosphate; HSO3-; (S)-3-Sulfolactate; (2R)-3-Sulfolactate; 1,2-Dihydroxy-5-(methylthio)pent-1-en-3-one; 2,3-Diketo-5-methylthiopentyl-1-phosphate; 2-Hydroxy-3-keto-5-methylthiopentenyl-1-phosphate; N-Acyl-L-homoserine lactone; 5'-S-Methyl-5'-thioinosine; gamma-L-Glutamyl-L-2-aminobutyrate; Ophthalmate; S-Methyl-1-thio-D-xylulose 5-phosphate

Modules complete in this genome
- Cysteine biosynthesis, serine => cysteine (M00021)
- Methionine biosynthesis, aspartate => homoserine => methionine (M00017)

Related pathways
- Glycolysis / Gluconeogenesis; Alanine, aspartate and glutamate metabolism; Glycine, serine and threonine metabolism; Valine, leucine and isoleucine biosynthesis; Taurine and hypotaurine metabolism; Glutathione metabolism; Pyruvate metabolism; Propanoate metabolism; Pantothenate and CoA biosynthesis; Terpenoid backbone biosynthesis; Sulfur metabolism
